Organism: Rattus norvegicus
Category: Metabolic

Description
A triglyceride (TG, triacylglycerol, TAG, or triacylglyceride) is an ester derived from glycerol and three fatty acids. Triglycerides are the main constituents of body fat in humans and other animals, as well as vegetable fat. They are also present in the blood to enable the bidirectional transference of adipose fat and blood glucose from the liver, and are a major component of human skin oils (Wikipedia). De novo biosynthesis of triglycerides is also known as the phosphatidic acid pathway, and it is mainly associated with the liver and adipose tissue. All membrane-localized enzymes are coloured dark green in the image. First, dihydroxyacetone phosphate (or glycerone phosphate) from glycolysis is used by the cytosolic enzyme glycerol-3-phosphate dehydrogenase [NAD(+)] to synthesize sn-glycerol 3-phosphate. Second, the mitochondrial outer membrane enzyme glycerol-3-phosphate acyltransferase esterifies an acyl-group to the sn-1 position of sn-glycerol 3-phosphate to form 1-acyl-sn-glycerol 3-phosphate (lysophosphatidic acid or LPA). The next three steps are localized to the endoplasmic reticulum membrane. The enzyme 1-acyl-sn-glycerol-3-phosphate acyltransferase converts LPA into phosphatidic acid (1,2-diacyl-sn-glycerol 3-phosphate) by esterifying an acyl-group to the sn-2 position of the glycerol backbone. Next, magnesium-dependent phosphatidate phosphatase catalyzes the conversion of phosphatidic acid into diacylglycerol. Last, the enzyme diacylglycerol O-acyltransferase synthesizes triacylglycerol from diacylglycerol and a fatty acyl-CoA.

Proteins
Glycerol-3-phosphate dehydrogenase [NAD(+)] (Gpd1l, D3ZAP9); Glycerol-3-phosphate acyltransferase 2, mitochondrial (Gpat2, D3ZI76); 1-acylglycerol-3-phosphate O-acyltransferase 1; Lipin 2; Diacylglycerol O-acyltransferase 1 (Dgat1, Q9ERM3)

Metabolites
Coenzyme A; DG(8:0/i-22:0/0:0); Dihydroxyacetone phosphate; Glycerol 3-phosphate; Hydrogen Ion; Isodocosanoyl-CoA; LPA(8:0/0:0); NAD; NADH; Octanoyl-CoA; PA(8:0/i-22:0); Phosphate; TG(8:0/i-22:0/i-22:0); Water

Steps
1. NADH + Dihydroxyacetone phosphate + Hydrogen Ion => NAD + Glycerol 3-phosphate; catalyst: Glycerol-3-phosphate dehydrogenase [NAD(+)], cytoplasmic (Gpd1l)
2. Octanoyl-CoA + Glycerol 3-phosphate => Coenzyme A + LPA(8:0/0:0); catalyst: Glycerol-3-phosphate acyltransferase 2, mitochondrial (Gpat2)
3. Transport: LPA(8:0/0:0) [Mitochondrial Outer Membrane] => LPA(8:0/0:0) [Endoplasmic Reticulum Membrane]
4. LPA(8:0/0:0) + Isodocosanoyl-CoA => Coenzyme A + PA(8:0/i-22:0); catalyst: 1-acylglycerol-3-phosphate O-acyltransferase 1
5. Water + PA(8:0/i-22:0) => DG(8:0/i-22:0/0:0) + Phosphate; catalyst: Lipin 2
6. DG(8:0/i-22:0/0:0) + Isodocosanoyl-CoA => Coenzyme A + TG(8:0/i-22:0/i-22:0); catalyst: Diacylglycerol O-acyltransferase (Dgat1)

Linked pathways
Glycolysis via Dihydroxyacetone phosphate

Pathway: De Novo Triacylglycerol Biosynthesis TG(8:0/i-22:0/i-22:0) (SMP0106657, PW107698)